Transport, ER in Yarrowia lipolytica
Subsystem of Genome-scale model of Yarrowia lipolytica W29 (yhong075-sketch/iyali26_gem), a genome-scale metabolic model of Yarrowia lipolytica. It holds 49 reactions.

1. 1D-myo-inositol 1-phosphate transport (R953)
   1D-myo-inositol 1-phosphate [endoplasmic reticulum] ⇌ 1D-myo-inositol 1-phosphate [cytoplasm]
   MetaNetX MNXR101573

2. ADP transport (R1009)
   ADP [cytoplasm] ⇌ ADP [endoplasmic reticulum]
   Rhea 75783, 75784; MetaNetX MNXR95484

3. ATP transport (R1022)
   ATP [cytoplasm] ⇌ ATP [endoplasmic reticulum]
   Rhea 75687, 75688; MetaNetX MNXR96140

4. CO2 transport (R1049)
   carbon dioxide [cytoplasm] ⇌ carbon dioxide [endoplasmic reticulum]
   Rhea 74891, 74892; MetaNetX MNXR96810

5. coenzyme A transport (R1054)
   coenzyme A [cytoplasm] ⇌ coenzyme A [endoplasmic reticulum]
   MetaNetX MNXR96815

6. dolichol phosphate transport (R1101)
   dolichyl phosphate [cytoplasm] ⇌ dolichyl phosphate [endoplasmic reticulum]
   MetaNetX MNXR136112

7. ergosta-5,6,22,24,(28)-tetraen-3beta-ol transport (R1107)
   ergosta-5,7,22,24(28)-tetraen-3beta-ol [cytoplasm] ⇌ ergosta-5,7,22,24(28)-tetraen-3beta-ol [endoplasmic reticulum]
   MetaNetX MNXR97951

8. ergosterol transport (R1109)
   ergosterol [endoplasmic reticulum] ⇌ ergosterol [cytoplasm]
   MetaNetX MNXR97950

9. hexacosanoyl-CoA transport (R1165)
   hexacosanoyl-CoA [cytoplasm] ⇌ hexacosanoyl-CoA [endoplasmic reticulum]

10. L-serine transport (R1227)
   L-serine [cytoplasm] ⇌ L-serine [endoplasmic reticulum]
   Rhea 35031, 35032; MetaNetX MNXR104354

11. mannan transport (R1250)
   mannan [cytoplasm] ⇌ mannan [endoplasmic reticulum]

12. NADP(+) transport (R1264)
   NADP(+)_C21H28N7O17P3 [cytoplasm] ⇌ NADP(+)_C21H28N7O17P3 [endoplasmic reticulum]
   MetaNetX MNXR101896

13. NADPH transport (R1265)
   NADPH [cytoplasm] ⇌ NADPH [endoplasmic reticulum]
   MetaNetX MNXR101894

14. O2 transport (R1276)
   oxygen [cytoplasm] ⇌ oxygen [endoplasmic reticulum]
   MetaNetX MNXR102090

15. palmitoyl-CoA transport (R1290)
   palmitoyl-CoA [cytoplasm] ⇌ palmitoyl-CoA [endoplasmic reticulum]
   MetaNetX MNXR188676

16. squalene transport (R1327)
   squalene [cytoplasm] ⇌ squalene [endoplasmic reticulum]
   MetaNetX MNXR104530

17. squalene-2,3-epoxide transport (R1328)
   (S)-2,3-epoxysqualene [endoplasmic reticulum] ⇌ (S)-2,3-epoxysqualene [cytoplasm]
   MetaNetX MNXR104505

18. tetracosanoyl-CoA transport (R1336)
   tetracosanoyl-CoA [cytoplasm] ⇌ tetracosanoyl-CoA [endoplasmic reticulum]
   MetaNetX MNXR188325

19. water diffusion (R1358)
   H2O [cytoplasm] ⇌ H2O [endoplasmic reticulum]

20. Dolichyl phosphate D-mannose transport (R2101)
   dolichyl D-mannosyl phosphate [endoplasmic reticulum] ⇌ Dolichyl phosphate D-mannose [cytoplasm]
   MetaNetX MNXR142804

21. GDP-mannose transport (R2103)
   GDP-mannose [endoplasmic reticulum] ⇌ GDP-alpha-D-mannose [cytoplasm]
   MetaNetX MNXR144977

22. GDP transport (R2104)
   GDP [cytoplasm] ⇌ GDP [endoplasmic reticulum] + 3 H+_p+1 [cytoplasm]
   Rhea 76219, 76220; MetaNetX MNXR188105

23. H+ diffusion (R1158)
   H+_p+1 [cytoplasm] ⇌ H+_p+1 [endoplasmic reticulum]
   MetaNetX MNXR02

24. UMP transport (R2110)
   UMP [cytoplasm] ⇌ UMP [endoplasmic reticulum] + 2 H+_p+1 [cytoplasm]
   Rhea 27926, 27927; MetaNetX MNXR188978

25. UDP transport (R2111)
   UDP [cytoplasm] ⇌ UDP [endoplasmic reticulum] + 3 H+_p+1 [cytoplasm]
   MetaNetX MNXR188958

26. Sphinganine transport (R2125)
   sphinganine [endoplasmic reticulum] ⇌ Sphinganine [cytoplasm]
   MetaNetX MNXR104483

27. Ceramide-1 (Sphinganine:n-C26:0) transport (R2126)
   ceramide-1-(C26) [endoplasmic reticulum] ⇌ Ceramide-1 (Sphinganine:n-C26:0) [cytoplasm]

28. Ceramide-1 (Sphinganine:n-C24:0) transport (R2128)
   ceramide-1-(C24) [endoplasmic reticulum] ⇌ Ceramide-1 (Sphinganine:n-C24:0) [cytoplasm]

29. Phytosphingosine transport (R2130)
   Phytosphingosine [cytoplasm] ⇌ phytosphingosine [endoplasmic reticulum]

30. Ceramide-2 (Phytosphingosine:n-C24:0) transport (R2131)
   ceramide-2-(C24) [endoplasmic reticulum] ⇌ Ceramide-2 (Phytosphingosine:n-C24:0) [cytoplasm]

31. Ceramide-2 (Phytosphingosine:n-C26:0) transport (R2133)
   Ceramide-2 (Phytosphingosine:n-C26:0) [cytoplasm] ⇌ ceramide-2-(C26) [endoplasmic reticulum]

32. AC-CoA transport (R2135)
   acetyl-CoA [cytoplasm] ⇌ Acyl-coA [endoplasmic reticulum]

33. UDP-glucose transport (R2139)
   UDP-glucose [endoplasmic reticulum] ⇌ UDP-D-glucose [cytoplasm]

34. phosphatidate transport (R2144)
   phosphatidate [endosomal membrane] ⇌ phosphatidate [cytoplasm]

35. mannosylinositol phosphorylceramide A (C24)_C54H106NO16P transport (R2147)
   mannosylinositol phosphorylceramide A (C24) [endoplasmic reticulum] ⇌ mannosylinositol phosphorylceramide A (C24) [cytoplasm]

36. mannosylinositol phosphorylceramide A (C26)_C56H110NO16P transport (R2150)
   mannosylinositol phosphorylceramide A (C26) [endoplasmic reticulum] ⇌ mannosylinositol phosphorylceramide A (C26) [cytoplasm]

37. mannosylinositol phosphorylceramide B (C24)_C54H106NO17P transport (R2153)
   mannosylinositol phosphorylceramide B (C24) [endoplasmic reticulum] ⇌ mannosylinositol phosphorylceramide B (C24) [cytoplasm]

38. mannosylinositol phosphorylceramide B (C26)_C56H110NO17P transport (R2156)
   mannosylinositol phosphorylceramide B (C26) [endoplasmic reticulum] ⇌ mannosylinositol phosphorylceramide B (C26) [cytoplasm]

39. Ceramide-3 (Phytosphingosine:n-C24:0OH) trasnport (R2158)
   ceramide-3-(C24) [endoplasmic reticulum] ⇌ Ceramide-3 (Phytosphingosine:n-C24:0OH) [cytoplasm]

40. mannosylinositol phosphorylceramide C (C24)_C54H106NO18P transport (R2160)
   mannosylinositol phosphorylceramide C (C24) [endoplasmic reticulum] ⇌ mannosylinositol phosphorylceramide C (C24) [cytoplasm]

41. mannosylinositol phosphorylceramide C (C26)_C56H110NO18P transport (R2163)
   mannosylinositol phosphorylceramide C (C26) [endoplasmic reticulum] ⇌ mannosylinositol phosphorylceramide C (C26) [cytoplasm]

42. Ceramide-3 (Phytosphingosine:n-C26:0OH)transport (R2164)
   ceramide-3-(C26) [endoplasmic reticulum] ⇌ Ceramide-3 (Phytosphingosine:n-C26:0OH) [cytoplasm]

43. 1,2-Diacyl-sn-glycerol transport (R2169)
   1,2-Diacyl-sn-glycerol [endoplasmic reticulum] ⇌ 1,2-Diacyl-sn-glycerol [cytoplasm]

44. Triacylglycerol transport (R2170)
   triglyceride [cytoplasm] ⇌ Triacylglycerol [endoplasmic reticulum]
   MetaNetX MNXR104712

45. Dolichyl diphosphate transport (R2182)
   Dolichyl diphosphate [cytoplasm] ⇌ Dolichyl diphosphate [endoplasmic reticulum]

46. S_Adenosyl_L_methionine transport (R2244)
   S Adenosyl L methionine [cytoplasm] ⇌ S-adenosyl-L-methionine [endosomal membrane]
   MetaNetX MNXR198603

47. S_Adenosyl_L_homocysteine transport (R2246)
   S Adenosyl L homocysteine [cytoplasm] ⇌ S-adenosyl-L-homocysteine [endosomal membrane]
   MetaNetX MNXR190623

48. Dodecanoyl_CoA__n_C120CoA Transport (R2267)
   Dodecanoyl CoA n [cytoplasm] ⇌ lauroyl-CoA [endosomal membrane]

49. acetate transport, ER-cytoplasm (R_ACt_er_cy)
   acetate [endoplasmic reticulum] ⇌ acetate [cytoplasm]